Lactobacillus taiwanensis strain 111o (Tjmoutinho/Lactobacillus): Pentose phosphate pathway
Organism: Lactobacillus taiwanensis
15 reactions and 14 genes.
The model file names no subsystems; reactions are grouped by the subsystem or pathway that their identifiers have in BiGG, VMH, KEGG or MetaCyc, so a group may be only a fragment of its pathway.

1. ATP:D-ribose 5-phosphotransferase, EC 2.7.1.15
   ATP + D-Ribose ⇌ ADP + H+ + ribose-5-phosphate  (cytosol)
   Genes: 508451_._17_._peg_._141

2. ATP:D-ribose-5-phosphate diphosphotransferase, EC 2.7.6.1
   ATP + ribose-5-phosphate ⇌ AMP + H+ + PRPP  (cytosol)
   Genes: 508451_._17_._peg_._1293 or 508451_._17_._peg_._566

3. D-Ribose 1,5-phosphomutase, EC 5.4.2.2, 5.4.2.7
   Ribose 1-phosphate ⇌ ribose-5-phosphate  (cytosol)
   Genes: 508451_._17_._peg_._1288

4. ATP:2-dehydro-3-deoxy-D-gluconate 6-phosphotransferase, EC 2.7.1.178, 2.7.1.45
   ATP + 2-keto-3-deoxygluconate ⇌ ADP + H+ + 2-Keto-3-deoxy-6-phosphogluconate  (cytosol)
   Genes: 508451_._17_._peg_._1697

5. ATP:(R)-glycerate 2-phosphotransferase, EC 2.7.1.-, 2.7.1.165, 2.7.1.31
   ATP + Glycerate ⇌ ADP + H+ + 2-Phospho-D-glycerate  (cytosol)
   Genes: 508451_._17_._peg_._253

6. 2-deoxy-D-ribose-5-phosphate acetaldehyde-lyase (D-glyceraldehyde-3-phosphate-forming), EC 4.1.2.4
   deoxyribose-5-phosphate ⇌ Acetaldehyde + Glyceraldehyde3-phosphate  (cytosol)
   Genes: 508451_._17_._peg_._1400

7. Sedoheptulose-7-phosphate:D-glyceraldehyde-3-phosphate glycolaldehyde transferase, EC 2.2.1.1
   Glyceraldehyde3-phosphate + Sedoheptulose7-phosphate → ribose-5-phosphate + D-Xylulose5-phosphate  (cytosol)

8. D-Ribulose-5-phosphate 3-epimerase, EC 5.1.3.1
   D-Ribulose5-phosphate ⇌ D-Xylulose5-phosphate  (cytosol)
   Genes: 508451_._17_._peg_._282 or 508451_._17_._peg_._847

9. D-Xylulose 5-phosphate D-glyceraldehyde-3-phosphate-lyase (adding phosphate; acetyl-phosphate-forming), EC 4.1.2.22, 4.1.2.9
   Phosphate + D-Xylulose5-phosphate → H2O + Glyceraldehyde3-phosphate + Acetylphosphate  (cytosol)
   Genes: 508451_._17_._peg_._149

10. Deoxyribokinase, EC 2.7.1.15
   ADP + H+ + deoxyribose-5-phosphate ⇌ ATP + Thyminose  (cytosol)
   Genes: 508451_._17_._peg_._141

11. ATP:D-Gluconate 6-phosphotransferase, EC 2.7.1.12
   ATP + GLCN ⇌ ADP + H+ + 6-Phospho-D-gluconate  (cytosol)
   Genes: 508451_._17_._peg_._1883 or 508451_._17_._peg_._1883

12. 6-Phospho-D-gluconate:NADP+ 2-oxidoreductase (decarboxylating), EC 1.1.1.351, 1.1.1.44
   NADP + 6-Phospho-D-gluconate → NADPH + CO2 + D-Ribulose5-phosphate  (cytosol)
   Genes: 508451_._17_._peg_._685

13. D-ribose-5-phosphate aldose-ketose-isomerase, EC 5.3.1.6
   D-Ribulose5-phosphate → ribose-5-phosphate  (cytosol)

14. beta-D-Glucose-6-phosphate:NADP+ 1-oxoreductase, EC 1.1.1.49
   NADP + beta-D-Glucose 6-phosphate ⇌ NADPH + H+ + 6-phospho-D-glucono-1-5-lactone  (cytosol)
   Genes: 508451_._17_._peg_._1948

15. 6-Phospho-D-glucono-1,5-lactone lactonohydrolase, EC 3.1.1.31
   H2O + 6-phospho-D-glucono-1-5-lactone → H+ + 6-Phospho-D-gluconate  (cytosol)
   Genes: 508451_._17_._peg_._1481

Genes: 508451_._17_._peg_._141, 508451_._17_._peg_._1697, 508451_._17_._peg_._282, 508451_._17_._peg_._847, 508451_._17_._peg_._253, 508451_._17_._peg_._1481, 508451_._17_._peg_._1400, 508451_._17_._peg_._1293, 508451_._17_._peg_._566, 508451_._17_._peg_._685, 508451_._17_._peg_._149, 508451_._17_._peg_._1883, 508451_._17_._peg_._1948, 508451_._17_._peg_._1288